Path2Models BMID000000140815: Pantothenate and CoA biosynthesis
Organism: Haemophilus influenzae (strain 86-028NP)
15 reactions and 24 genes.
The model assigns no subsystems; reactions are grouped by the KEGG pathway of their KEGG reaction, so a group may be only a fragment of its pathway. Arrows are two-way because the pipeline did not curate directions.

- H(+) + 2 pyruvate ⇌ CO(2) + 2-acetyllactate in the intracellular. pyruvate:pyruvate acetaldehydetransferase (decarboxylating) (EC 2.2.1.6, 4.1.3.18), encoded by NTHI0894 or NTHI1468 or NTHI1469 or MetaCyc_GJ89_859_MONOMER or MetaCyc_GJ89_1368_MONOMER or MetaCyc_GJ89_1369_MONOMER. KEGG R00006, R00226.
- H(+) + 2-acetyllactate + NADPH ⇌ NADP(+) + 2,3-dihydroxy-3-methylbutanoate in the intracellular. 2,3-Dihydroxy-3-methylbutanoate:NADP+ oxidoreductase (isomerizing) (EC 1.1.1.86), encoded by NTHI0804 or MetaCyc_GJ89_766_MONOMER. KEGG R03051, R04439.
- 2,3-dihydroxy-3-methylbutanoate ⇌ H2O + 3-methyl-2-oxobutanoate in the intracellular. 2,3-Dihydroxy-3-methylbutanoate hydro-lyase (EC 4.2.1.9), encoded by NTHI0895 or MetaCyc_GJ89_860_MONOMER. KEGG R01209, R04441.
- 3-methyl-2-oxobutanoate + L-glutamate ⇌ L-valine zwitterion + 2-oxoglutarate in the intracellular. L-Valine:2-oxoglutarate aminotransferase (EC 2.6.1.42, 2.6.1.6), encoded by NTHI1364 or NTHI0395 or MetaCyc_GJ89_1271_MONOMER. KEGG R01214.
- H(+) + N-[(R)-4-phosphonatopantothenoyl]-L-cysteinate ⇌ CO(2) + D-pantetheine 4'-phosphate in the intracellular. N-[(R)-4'-Phosphopantothenoyl]-L-cysteine carboxy-lyase (EC 4.1.1.36), encoded by NTHI1126 or MetaCyc_GJ89_1070_MONOMER. KEGG R03269.
- H(+) + D-pantetheine 4'-phosphate + ADP ⇌ pantetheine + ATP in the intracellular. ATP:pantothenate 4'-phosphotransferase (EC 2.7.1.33, 2.7.1.34), encoded by NTHI0713. KEGG R02971.
- H(+) + ATP + D-pantetheine 4'-phosphate ⇌ diphosphate(3-) + 3'-dephospho-CoA(2-) in the intracellular. ATP:pantetheine-4'-phosphate adenylyltransferase (EC 2.7.7.3), encoded by NTHI0771 or MetaCyc_GJ89_734_MONOMER. KEGG R03035.
- H(+) + CoA + ADP ⇌ ATP + 3'-dephospho-CoA(2-) in the intracellular. ATP:dephospho-CoA 3'-phosphotransferase (EC 2.7.1.24), encoded by NTHI1055 or MetaCyc_GJ89_1005_MONOMER. KEGG R00130.
- H2O + 3'-dephospho-CoA(2-) ⇌ 2 H(+) + AMP + D-pantetheine 4'-phosphate in the intracellular. Dephospho-CoA nucleotidohydrolase (EC 3.6.1.9), encoded by NTHI0771. KEGG R03036.
- H2O + holo-[acyl-carrier protein] ⇌ apo-[acyl-carrier protein] + D-pantetheine 4'-phosphate in the intracellular. [Acyl-carrier-protein] 4'-pantetheine-phosphohydrolase (EC 3.1.4.14), encoded by MetaCyc_GJ89_1665_MONOMER. KEGG R01623.
- CoA + apo-[acyl-carrier protein] ⇌ adenosine 3',5'-bisphosphate + holo-[acyl-carrier protein] in the intracellular. CoA:apo-[acyl-carrier-protein] pantetheinephosphotransferase (EC 2.7.8.-, 2.7.8.7), encoded by NTHI0240 or MetaCyc_GJ89_230_MONOMER. KEGG R01625.
- H(+) + diphosphate(3-) + AMP + N-[(R)-4-phosphonatopantothenoyl]-L-cysteinate ⇌ ATP + (R)-4'-phosphopantothenate + L-cysteine zwitterion in the intracellular. (R)-4'-Phosphopantothenate:L-cysteine ligase (EC 6.3.2.5), encoded by NTHI1126. KEGG R04230.
- (R)-4'-phosphopantothenate + L-cysteine zwitterion + CTP(3-) ⇌ H(+) + diphosphate(3-) + CMP + N-[(R)-4-phosphonatopantothenoyl]-L-cysteinate in the intracellular. (R)-4'-Phosphopantothenate:L-cysteine ligase (EC 6.3.2.5), encoded by NTHI1126 or MetaCyc_GJ89_1070_MONOMER. KEGG R04231.
- H(+) + N-[(R)-4-phosphonatopantothenoyl]-L-cysteinate + ADP ⇌ ATP + N-[(R)-pantothenoyl]-L-cysteinate in the intracellular. ATP:pantothenate 4'-phosphotransferase (EC 2.7.1.33), encoded by NTHI0713. KEGG R04391.
- H(+) + (R)-4'-phosphopantothenate + ADP ⇌ ATP + (R)-pantothenate in the intracellular. ATP:pantothenate 4'-phosphotransferase (EC 2.7.1.33), encoded by NTHI0713 or MetaCyc_GJ89_676_MONOMER. KEGG R03018.

Genes: NTHI1364, NTHI0395, MetaCyc_GJ89_1271_MONOMER, NTHI0895, MetaCyc_GJ89_860_MONOMER, NTHI0894, NTHI1468, NTHI1469, MetaCyc_GJ89_859_MONOMER, MetaCyc_GJ89_1368_MONOMER, MetaCyc_GJ89_1369_MONOMER, NTHI1055, MetaCyc_GJ89_1005_MONOMER, NTHI0713, NTHI1126, MetaCyc_GJ89_1070_MONOMER, MetaCyc_GJ89_676_MONOMER, NTHI0804, MetaCyc_GJ89_766_MONOMER, NTHI0771, MetaCyc_GJ89_734_MONOMER, NTHI0240, MetaCyc_GJ89_230_MONOMER, MetaCyc_GJ89_1665_MONOMER